# Cardiolipin Biosynthesis CL(10:0/16:1(9Z)/18:1(11Z)/28:1(9Z)) (PW005543)

Organism: Saccharomyces cerevisiae S288C
Source: YMDB

## Reactions of these enzymes among the pathway's metabolites
1. PA(10:0/16:1(9Z)) + Hydrogen Ion + Cytidine triphosphate => Pyrophosphate + CDP-DG(10:0/16:1(9Z)); enzyme: Phosphatidate cytidylyltransferase (CDS1), Phosphatidate cytidylyltransferase, mitochondrial (TAM41)
2. CDP-DG(10:0/16:1(9Z)) + Glycerol 3-phosphate => PGP(16:0/16:0) + Hydrogen Ion + Cytidine monophosphate; enzyme: CDP-diacylglycerol--glycerol-3-phosphate 3-phosphatidyltransferase (PGS1)
3. PGP(16:0/16:0) + water => phosphate + PG(16:0/16:0); enzyme: Phosphatidylglycerophosphatase GEP4, mitochondrial (GEP4)
4. PG(16:0/16:0) + CDP-DG(18:1(11Z)/28:1(9Z)) => Cytidine monophosphate + Hydrogen Ion + CL(10:0/16:1(9Z)/18:1(11Z)/28:1(9Z)); enzyme: Cardiolipin synthase (CRD1)
5. CL(10:0/16:1(9Z)/18:1(11Z)/28:1(9Z)) => 1-MLCL(0:0/16:0/16:0/16:0); enzyme: Cld1p (N1P9W4)
6. 2-MLCL(16:0/16:0/16:0/0:0) => CL(10:0/16:1(9Z)/18:1(11Z)/28:1(9Z)); enzyme: Taz1p (N1NWI7)

## Proteins
Probable 1-acyl-sn-glycerol-3-phosphate acyltransferase (SLC1, YDL052C, P33333); Glycerol-3-phosphate O-acyltransferase 1 (GPT1, YBL011W, P32784); Glycerol-3-phosphate O-acyltransferase 2 (GPT2, YKR067W, P36148); Lysophospholipid acyltransferase (ALE1, YOR175C, Q08548); CDP-diacylglycerol--glycerol-3-phosphate 3-phosphatidyltransferase (PGS1, YCL004W, P25578); Phosphatidate cytidylyltransferase (CDS1, YBR029C, P38221); Cardiolipin synthase (CRD1, YDL142C, Q07560); Lipase 5 (TGL5, YOR081C, Q12043); Lipase 4 (TGL4, YKR089C, P36165); Phosphatidylglycerophosphatase GEP4, mitochondrial (GEP4, YHR100C, P38812); Taz1p (N1NWI7); Cld1p (N1P9W4); Mitochondrial distribution and morphology protein 35 (MDM35, YKL053C-A, O60200); Mitochondrial distribution and morphology protein 10 (MDM10, YAL010C, P18409); Maintenance of mitochondrial morphology protein 1 (MMM1, YLL006W, P41800); Mitochondrial distribution and morphology protein 34 (MDM34, YGL219C, P53083); Phosphatidate cytidylyltransferase, mitochondrial (TAM41, YGR046W, P53230); Protein UPS1, mitochondrial (UPS1, YLR193C, Q05776); Lysophosphatidic acid:oleoyl-CoA acyltransferase 1 (LOA1, YPR139C, Q06508); Mitochondrial distribution and morphology protein 12 (MDM12, YOL009C, Q92328)

## Metabolites
Coenzyme A; Glycerol 3-phosphate; Pyrophosphate; LPA(16:0/0:0); Cytidine triphosphate; Palmityl-CoA; Dihydroxyacetone phosphate; Cytidine monophosphate; NADPH; NADP; hexadec-2-enoyl-CoA; palmitoyl-CoA; hydron; water; phosphate; PA(16:0/16:1(9Z)); CL(10:0/16:1(9Z)/18:1(11Z)/28:1(9Z)); 1-MLCL(0:0/16:0/16:0/16:0); 2-MLCL(16:0/16:0/16:0/0:0); CDP-DG(10:0/16:1(9Z)); CDP-DG(18:1(11Z)/28:1(9Z)); PA(10:0/16:1(9Z)); PGP(16:0/16:0); PG(16:0/16:0); Glycerone phosphate